One subsystem of Male whole body metabolic reconstruction, Harvey. (Digital-Metabolic-Twin-Centre/gpuGEM), a genome-scale metabolic model of Homo sapiens: 47122 reactions and 439 genes (part 28 of 230).
The model file names no subsystems; reactions are grouped by the subsystem or pathway that their identifiers have in BiGG, VMH, KEGG or MetaCyc, so a group may be only a fragment of its pathway.

reaction | equation | compartment | EC | gene rule | PMID
Kidney_CYSGLYexR[bcK] | Kidney_cys_L [cytosol] + Kidney_gly [bcK] ⇌ Kidney_gly [cytosol] + Kidney_cys_L [bcK] | several | - | (SLC3A2 and SLC7A8) or (SLC3A2 and SLC7A8) or (SLC7A10 and SLC3A2) | -
Kidney_EX_cys_L[bcK]_[bc] | Kidney_cys_L [bcK] → cys_L [bc] | several | - | - | -
Liver_EX_cys_L(e)_[bc] | Liver_cys_L [extracellular space] ⇌ cys_L [bc] | several | - | - | -
Pancreas_EX_cys_L(e)_[bc] | cys_L [bc] → Pancreas_cys_L [extracellular space] | several | - | - | -
Kidney_EX_cys_L(e)_[bc] | cys_L [bc] → Kidney_cys_L [extracellular space] | several | - | - | -
Kidney_r1954 | Kidney_na1 [extracellular space] + Kidney_orn [cytosol] + Kidney_cys_L [extracellular space] → Kidney_na1 [cytosol] + Kidney_cys_L [cytosol] + Kidney_orn [extracellular space] | several | - | SLC7A6 | -
Kidney_r2032 | Kidney_cys_L [cytosol] + Kidney_orn [extracellular space] → Kidney_orn [cytosol] + Kidney_cys_L [extracellular space] | several | - | SLC7A9 | -
Kidney_r1955 | Kidney_na1 [extracellular space] + Kidney_cys_L [extracellular space] + Kidney_his_L [cytosol] → Kidney_na1 [cytosol] + Kidney_cys_L [cytosol] + Kidney_his_L [extracellular space] | several | - | SLC7A6 | -
Kidney_r2048 | Kidney_cys_L [cytosol] + Kidney_his_L [extracellular space] → Kidney_cys_L [extracellular space] + Kidney_his_L [cytosol] | several | - | SLC7A9 | -
Kidney_CYSSNAT5tc | Kidney_h [cytosol] + Kidney_na1 [extracellular space] + Kidney_cys_L [extracellular space] ⇌ Kidney_h [extracellular space] + Kidney_na1 [cytosol] + Kidney_cys_L [cytosol] | several | - | SLC38A5 | -
Kidney_ASNCYSNaEx[bcK] | Kidney_cys_L [cytosol] + Kidney_na1 [bcK] + Kidney_asn_L [bcK] → Kidney_na1 [cytosol] + Kidney_asn_L [cytosol] + Kidney_cys_L [bcK] | several | - | SLC1A5 | -
Kidney_ASNtN1[bcK] | Kidney_h [cytosol] + 2 Kidney_na1 [bcK] + Kidney_asn_L [bcK] ⇌ 2 Kidney_na1 [cytosol] + Kidney_asn_L [cytosol] + Kidney_h [bcK] | several | - | SLC38A5 or SLC38A3 | -
Kidney_CYSASNNaEx[bcK] | Kidney_asn_L [cytosol] + Kidney_na1 [bcK] + Kidney_cys_L [bcK] → Kidney_na1 [cytosol] + Kidney_cys_L [cytosol] + Kidney_asn_L [bcK] | several | - | SLC1A5 | -
Kidney_EX_asn_L[bcK]_[bc] | Kidney_asn_L [bcK] → asn_L [bc] | several | - | - | -
Liver_EX_asn_L(e)_[bc] | Liver_asn_L [extracellular space] ⇌ asn_L [bc] | several | - | - | -
Gall_EX_asn_L(e)_[bc] | asn_L [bc] → Gall_asn_L [extracellular space] | several | - | - | -
Gall_r2532 | Gall_asn_L [extracellular space] ⇌ Gall_asn_L [cytosol] | several | - | SLC43A1 | -
Gall_ASNtm | Gall_asn_L [cytosol] → Gall_asn_L [mitochondrion] | several | - | - | -
Gall_ALAASNNaEx[bdG] | Gall_asn_L [cytosol] + Gall_na1 [bdG] + Gall_ala_L [bdG] → Gall_na1 [cytosol] + Gall_ala_L [cytosol] + Gall_asn_L [bdG] | several | - | SLC1A5 | -
Gall_GLNALANaEx[bdG] | Gall_ala_L [cytosol] + Gall_na1 [bdG] + Gall_gln_L [bdG] → Gall_na1 [cytosol] + Gall_gln_L [cytosol] + Gall_ala_L [bdG] | several | - | SLC1A5 | -
Gall_EX_ala_L[bdG]_[bd] | Gall_ala_L [bdG] → ala_L [bd] | several | - | - | -
BileDuct_EX_ala_L[bd]_[luSI] | ala_L [bd] → ala_L [luSI] | several | - | - | - Closed in the default model.
sIEC_EX_ala_L[luI]_[luSI] | sIEC_ala_L [luI] ⇌ ala_L [luSI] | several | - | - | -
SI_EX_ala_L[luSI]_[luLI] | ala_L [luSI] → ala_L [luLI] | several | - | - | -
Colon_EX_ala_L[luC]_[luLI] | ala_L [luLI] → Colon_ala_L [luC] | several | - | - | -
LI_EX_ala_L[luLI]_[fe] | ala_L [luLI] → ala_L [fe] | several | - | - | -
Gall_GLNtm | Gall_gln_L [cytosol] → Gall_gln_L [mitochondrion] | several | - | - | -
Gall_r2525 | Gall_gln_L [extracellular space] ⇌ Gall_gln_L [cytosol] | several | - | SLC43A1 | -
Gall_ASNGLNNaEx[bdG] | Gall_gln_L [cytosol] + Gall_na1 [bdG] + Gall_asn_L [bdG] → Gall_na1 [cytosol] + Gall_asn_L [cytosol] + Gall_gln_L [bdG] | several | - | SLC1A5 | -
Gall_CYSASNNaEx | Gall_na1 [extracellular space] + Gall_asn_L [cytosol] + Gall_cys_L [extracellular space] → Gall_na1 [cytosol] + Gall_asn_L [extracellular space] + Gall_cys_L [cytosol] | several | - | SLC1A5 | -
Gall_GLNCYSNaEx | Gall_na1 [extracellular space] + Gall_cys_L [cytosol] + Gall_gln_L [extracellular space] → Gall_na1 [cytosol] + Gall_gln_L [cytosol] + Gall_cys_L [extracellular space] | several | - | SLC1A5 | -
Gall_CYStec | Gall_cys_L [extracellular space] ⇌ Gall_cys_L [cytosol] | several | - | SLC43A2 | -
Gall_CYStec[bdG] | Gall_cys_L [cytosol] → Gall_cys_L [bdG] | several | - | SLC43A2 | -
Gall_EX_cys_L[bdG]_[bd] | Gall_cys_L [bdG] → cys_L [bd] | several | - | - | -
BileDuct_EX_cys_L[bd]_[luSI] | cys_L [bd] → cys_L [luSI] | several | - | - | - Closed in the default model.
Gall_r1574 | Gall_gln_L [extracellular space] + Gall_trp_L [cytosol] ⇌ Gall_gln_L [cytosol] + Gall_trp_L [extracellular space] | several | - | SLC7A5 | -
Gall_r1576 | Gall_gln_L [extracellular space] + Gall_tyr_L [cytosol] ⇌ Gall_gln_L [cytosol] + Gall_tyr_L [extracellular space] | several | - | SLC7A5 | -
Gall_r2525[bdG] | Gall_gln_L [cytosol] → Gall_gln_L [bdG] | several | - | SLC43A1 | -
Gall_EX_gln_L[bdG]_[bd] | Gall_gln_L [bdG] → gln_L [bd] | several | - | - | -
BileDuct_EX_gln_L[bd]_[luSI] | gln_L [bd] → gln_L [luSI] | several | - | - | - Closed in the default model.
sIEC_EX_gln_L[luI]_[luSI] | sIEC_gln_L [luI] ⇌ gln_L [luSI] | several | - | - | -
SI_EX_gln_L[luSI]_[luLI] | gln_L [luSI] → gln_L [luLI] | several | - | - | -
Colon_EX_gln_L[luC]_[luLI] | gln_L [luLI] → Colon_gln_L [luC] | several | - | - | -
LI_EX_gln_L[luLI]_[fe] | gln_L [luLI] → gln_L [fe] | several | - | - | -
Gall_r1632 | Gall_thr_L [cytosol] + Gall_tyr_L [extracellular space] ⇌ Gall_thr_L [extracellular space] + Gall_tyr_L [cytosol] | several | - | SLC7A5 | -
Gall_r2534 | Gall_thr_L [extracellular space] ⇌ Gall_thr_L [cytosol] | several | - | SLC43A1 | -
Gall_r2534[bdG] | Gall_thr_L [cytosol] → Gall_thr_L [bdG] | several | - | SLC43A1 | -
Gall_EX_thr_L[bdG]_[bd] | Gall_thr_L [bdG] → thr_L [bd] | several | - | - | -
BileDuct_EX_thr_L[bd]_[luSI] | thr_L [bd] → thr_L [luSI] | several | - | - | - Closed in the default model.
sIEC_EX_thr_L[luI]_[luSI] | sIEC_thr_L [luI] ⇌ thr_L [luSI] | several | - | - | -
SI_EX_thr_L[luSI]_[luLI] | thr_L [luSI] → thr_L [luLI] | several | - | - | -
Colon_EX_thr_L[luC]_[luLI] | thr_L [luLI] → Colon_thr_L [luC] | several | - | - | -
Colon_r2534[luC] | Colon_thr_L [luC] ⇌ Colon_thr_L [cytosol] | several | - | SLC43A1 | -
Colon_r2534 | Colon_thr_L [extracellular space] ⇌ Colon_thr_L [cytosol] | several | - | SLC43A1 | -
Colon_r2534[bpC] | Colon_thr_L [bpC] ⇌ Colon_thr_L [cytosol] | several | - | SLC43A1 | -
Colon_r1615 | Colon_thr_L [cytosol] + Colon_trp_L [extracellular space] ⇌ Colon_thr_L [extracellular space] + Colon_trp_L [cytosol] | several | - | SLC7A5 | -
Colon_THRATB0tc | 2 Colon_na1 [extracellular space] + Colon_thr_L [extracellular space] + Colon_cl [extracellular space] → 2 Colon_na1 [cytosol] + Colon_thr_L [cytosol] + Colon_cl [cytosol] | several | - | SLC6A14 | -
Colon_3ITYR_Lte[luC] | Colon_na1 [luC] + Colon_3ityr_L [cytosol] ⇌ Colon_na1 [cytosol] + Colon_3ityr_L [luC] | several | - | - | -
Colon_7KILTCHOLt[luC] | Colon_na1 [cytosol] + Colon_7klitchol [cytosol] ⇌ Colon_na1 [luC] + Colon_7klitchol [luC] | several | - | SLC10A1 | -
Colon_C03990t[luC] | Colon_na1 [cytosol] + Colon_HC02191 [cytosol] ⇌ Colon_na1 [luC] + Colon_HC02191 [luC] | several | - | SLC10A1 | -
Colon_DHCHOLESTANATEt[luC] | Colon_na1 [cytosol] + Colon_dhcholestanate [cytosol] ⇌ Colon_na1 [luC] + Colon_dhcholestanate [luC] | several | - | - | -
Colon_FATP2t[luC] | Colon_na1 [cytosol] + Colon_ocdcea [cytosol] ⇌ Colon_na1 [luC] + Colon_ocdcea [luC] | several | - | SLC27A1 or SLC27A1 | -
Colon_PIt7[luC] | 3 Colon_na1 [luC] + Colon_pi [luC] ⇌ Colon_pi [cytosol] + 3 Colon_na1 [cytosol] | several | - | SLC17A4 or SLC17A3 or SLC17A2 or SLC17A1 or SLC34A1 or SLC34A2 | -
Colon_PIt8[luC] | 1.5 Colon_na1 [luC] + Colon_pi [luC] ⇌ Colon_pi [cytosol] + 1.5 Colon_na1 [cytosol] | several | - | SLC20A1 or SLC20A2 | -
Colon_PYRSMCT1[luC] | Colon_na1 [luC] + Colon_pyr [luC] ⇌ Colon_pyr [cytosol] + Colon_na1 [cytosol] | several | - | SLC5A8 | -
Colon_TAURt4_2_r[luC] | 2 Colon_na1 [luC] + Colon_taur [luC] ⇌ 2 Colon_na1 [cytosol] + Colon_taur [cytosol] | several | - | SLC6A6 | -
Colon_THCHOLSTOICt[luC] | Colon_na1 [cytosol] + Colon_thcholstoic [cytosol] ⇌ Colon_na1 [luC] + Colon_thcholstoic [luC] | several | - | - | -
Colon_XOL7AONEt[luC] | Colon_na1 [cytosol] + Colon_xol7aone [cytosol] ⇌ Colon_na1 [luC] + Colon_xol7aone [luC] | several | - | - | -
Colon_r1144[luC] | Colon_na1 [luC] + Colon_glu_L [luC] → Colon_na1 [cytosol] + Colon_glu_L [cytosol] | several | - | SLC38A3 | -
Colon_35DIODTYRte[bpC] | Colon_na1 [bpC] + Colon_35diotyr [cytosol] ⇌ Colon_na1 [cytosol] + Colon_35diotyr [bpC] | several | - | - | -
Colon_EX_35diotyr[bpC]_[bp] | Colon_35diotyr [bpC] → 35diotyr [bp] | several | - | - | -
Liver_EX_35diotyr[bpL]_[bp] | 35diotyr [bp] → Liver_35diotyr [bpL] | several | - | - | -
Liver_35DIODTYRte[bpL] | Liver_na1 [bpL] + Liver_35diotyr [cytosol] ⇌ Liver_na1 [cytosol] + Liver_35diotyr [bpL] | several | - | - | -
Liver_TAURt4_2_r | 2 Liver_na1 [extracellular space] + Liver_taur [extracellular space] ⇌ 2 Liver_na1 [cytosol] + Liver_taur [cytosol] | several | - | SLC6A6 | -
Liver_TAURtcx | Liver_na1 [cytosol] + Liver_taur [cytosol] ⇌ Liver_taur [compartment x] + Liver_na1 [compartment x] | several | - | SLC6A6 | -
Liver_TSULt4_3 | 3 Liver_na1 [extracellular space] + Liver_tsul [extracellular space] ⇌ 3 Liver_na1 [cytosol] + Liver_tsul [cytosol] | several | - | SLC13A1 | -
Liver_r0974 | Liver_na1 [extracellular space] + Liver_pnto_R [extracellular space] ⇌ Liver_na1 [cytosol] + Liver_pnto_R [cytosol] | several | - | - | -
Liver_CITt4_4 | 4 Liver_na1 [extracellular space] + Liver_cit [extracellular space] ⇌ 4 Liver_na1 [cytosol] + Liver_cit [cytosol] | several | - | SLC13A5 | -
Liver_CITt4_2[bpL] | 2 Liver_na1 [bpL] + Liver_cit [bpL] ⇌ 2 Liver_na1 [cytosol] + Liver_cit [cytosol] | several | - | SLC13A2 | -
Liver_CITt4_4[bpL] | 4 Liver_na1 [bpL] + Liver_cit [bpL] ⇌ 4 Liver_na1 [cytosol] + Liver_cit [cytosol] | several | - | SLC13A5 | -
Liver_HCO3_NAt | Liver_hco3 [extracellular space] + Liver_na1 [extracellular space] ⇌ Liver_hco3 [cytosol] + Liver_na1 [cytosol] | several | - | SLC4A7 | -
Liver_ESTRONESt | Liver_hco3 [cytosol] + Liver_estrones [extracellular space] ⇌ Liver_hco3 [extracellular space] + Liver_estrones [cytosol] | several | - | SLCO2B1 or SLCO1B1 or SLCO1C1 or SLCO1A2 or SLCO3A1 or SLCO4A1 or SLCO1B3 | -
Liver_r2342 | Liver_estrones [extracellular space] ⇌ Liver_estrones [cytosol] | several | - | SLC22A10 | -
Liver_r2342[bdL] | Liver_estrones [bdL] ⇌ Liver_estrones [cytosol] | several | - | SLC22A10 | -
Liver_r2342[bpL] | Liver_estrones [bpL] ⇌ Liver_estrones [cytosol] | several | - | SLC22A10 | -
Liver_LEUKTRC4t | Liver_hco3 [cytosol] + Liver_leuktrC4 [extracellular space] ⇌ Liver_hco3 [extracellular space] + Liver_leuktrC4 [cytosol] | several | - | SLCO1B1 or SLCO1B3 | -
Liver_PROSTGE2t | Liver_hco3 [cytosol] + Liver_prostge2 [extracellular space] ⇌ Liver_hco3 [extracellular space] + Liver_prostge2 [cytosol] | several | - | SLCO4A1 or SLCO2A1 or SLCO3A1 or SLCO1A2 | -
Liver_THYOXt | Liver_hco3 [cytosol] + Liver_thyox_L [extracellular space] ⇌ Liver_hco3 [extracellular space] + Liver_thyox_L [cytosol] | several | - | SLCO1C1 or SLCO1A2 or SLCO4A1 or SLCO1B1 | -
Liver_TRIODTHYt | Liver_hco3 [cytosol] + Liver_triodthy [extracellular space] ⇌ Liver_hco3 [extracellular space] + Liver_triodthy [cytosol] | several | - | SLCO1B3 or SLCO4A1 or SLCO1B1 or SLCO1A2 or SLCO1C1 | -
Liver_r1538 | Liver_hco3 [extracellular space] + 2 Liver_na1 [extracellular space] → Liver_hco3 [cytosol] + 2 Liver_na1 [cytosol] | several | - | SLC4A5 | -
Liver_SO4HCOtex | 2 Liver_hco3 [cytosol] + Liver_so4 [extracellular space] → 2 Liver_hco3 [extracellular space] + Liver_so4 [cytosol] | several | - | SLC26A7 or SLC26A9 or SLC26A2 or SLC26A7 or SLC26A8 or SLC26A11 or SLC26A1 or SLC26A8 or SLC26A1 or SLC26A1 or SLC26A9 or SLC26A3 | -
Liver_r2141 | Liver_hco3 [cytosol] + Liver_gthrd [cytosol] + Liver_tchola [extracellular space] ⇌ Liver_hco3 [extracellular space] + Liver_gthrd [extracellular space] + Liver_tchola [cytosol] | several | - | SLCO1A2 | -
Liver_r2142 | Liver_hco3 [cytosol] + Liver_gthrd [cytosol] + Liver_tdchola [extracellular space] ⇌ Liver_hco3 [extracellular space] + Liver_gthrd [extracellular space] + Liver_tdchola [cytosol] | several | - | SLCO1A2 | -
Liver_r2143 | Liver_hco3 [cytosol] + Liver_gthrd [cytosol] + Liver_HC02191 [extracellular space] ⇌ Liver_hco3 [extracellular space] + Liver_gthrd [extracellular space] + Liver_HC02191 [cytosol] | several | - | SLCO1A2 | -
Liver_C03990tr | Liver_HC02191 [endoplasmic reticulum] ⇌ Liver_HC02191 [cytosol] | several | - | - | -
Liver_C03990tx | Liver_HC02191 [compartment x] ⇌ Liver_HC02191 [cytosol] | several | - | - | -
Liver_C03990t[bpL] | Liver_na1 [cytosol] + Liver_HC02191 [cytosol] ⇌ Liver_na1 [bpL] + Liver_HC02191 [bpL] | several | - | SLC10A1 | -
Liver_r2143[bpL] | Liver_hco3 [cytosol] + Liver_gthrd [cytosol] + Liver_HC02191 [bpL] ⇌ Liver_HC02191 [cytosol] + Liver_hco3 [bpL] + Liver_gthrd [bpL] | several | - | SLCO1A2 | -
Liver_r2335[bpL] | Liver_hco3 [cytosol] + Liver_gthrd [cytosol] + Liver_prostgi2 [bpL] ⇌ Liver_prostgi2 [cytosol] + Liver_hco3 [bpL] + Liver_gthrd [bpL] | several | - | SLCO2A1 | -
Liver_r2149[bpL] | Liver_hco3 [cytosol] + Liver_gthrd [cytosol] + Liver_HC02197 [bpL] ⇌ Liver_HC02197 [cytosol] + Liver_hco3 [bpL] + Liver_gthrd [bpL] | several | - | SLCO1A2 | -
Liver_r2149 | Liver_hco3 [cytosol] + Liver_gthrd [cytosol] + Liver_HC02197 [extracellular space] ⇌ Liver_hco3 [extracellular space] + Liver_gthrd [extracellular space] + Liver_HC02197 [cytosol] | several | - | SLCO1A2 | -
Liver_r2144 | Liver_hco3 [cytosol] + Liver_gthrd [cytosol] + Liver_HC02192 [extracellular space] ⇌ Liver_hco3 [extracellular space] + Liver_gthrd [extracellular space] + Liver_HC02192 [cytosol] | several | - | SLCO1A2 | -
Liver_C02592tx | Liver_HC02192 [cytosol] ⇌ Liver_HC02192 [compartment x] | several | - | - | -
Liver_r2145 | Liver_hco3 [cytosol] + Liver_gthrd [cytosol] + Liver_HC02193 [extracellular space] ⇌ Liver_hco3 [extracellular space] + Liver_gthrd [extracellular space] + Liver_HC02193 [cytosol] | several | - | SLCO1A2 | -
Liver_r2150 | Liver_hco3 [cytosol] + Liver_gthrd [cytosol] + Liver_HC02198 [extracellular space] ⇌ Liver_hco3 [extracellular space] + Liver_gthrd [extracellular space] + Liver_HC02198 [cytosol] | several | - | SLCO1A2 | -
Liver_r2505 | Liver_h2o [cytosol] + Liver_atp [cytosol] + Liver_HC02198 [cytosol] → Liver_h [cytosol] + Liver_adp [cytosol] + Liver_pi [cytosol] + Liver_HC02198 [extracellular space] | several | - | ABCC1 | -
Liver_r2187 | Liver_hco3 [cytosol] + Liver_HC02199 [cytosol] + Liver_HC02198 [extracellular space] → Liver_hco3 [extracellular space] + Liver_HC02199 [extracellular space] + Liver_HC02198 [cytosol] | several | - | SLCO1A2 | -
Liver_r2150[bpL] | Liver_hco3 [cytosol] + Liver_gthrd [cytosol] + Liver_HC02198 [bpL] ⇌ Liver_HC02198 [cytosol] + Liver_hco3 [bpL] + Liver_gthrd [bpL] | several | - | SLCO1A2 | -
Liver_r2319[bpL] | Liver_hco3 [cytosol] + Liver_gthrd [cytosol] + Liver_HC02202 [bpL] ⇌ Liver_HC02202 [cytosol] + Liver_hco3 [bpL] + Liver_gthrd [bpL] | several | - | SLCO2A1 | -
Liver_r2319 | Liver_hco3 [cytosol] + Liver_gthrd [cytosol] + Liver_HC02202 [extracellular space] ⇌ Liver_hco3 [extracellular space] + Liver_gthrd [extracellular space] + Liver_HC02202 [cytosol] | several | - | SLCO2A1 | -
Liver_r2354 | Liver_HC02202 [extracellular space] ⇌ Liver_HC02202 [cytosol] | several | - | SLC22A10 | -
Liver_r2193 | Liver_hco3 [cytosol] + Liver_bilirub [extracellular space] + Liver_gthrd [cytosol] ⇌ Liver_hco3 [extracellular space] + Liver_bilirub [cytosol] + Liver_gthrd [extracellular space] | several | - | SLCO1A2 | -
Liver_BILIRUBt2[bdL] | Liver_hco3 [cytosol] + Liver_bilirub [bdL] ⇌ Liver_bilirub [cytosol] + Liver_hco3 [bdL] | several | - | SLCO1B1 | -
Liver_C04483t2[bdL] | Liver_dchac [cytosol] + Liver_hco3 [bdL] ⇌ Liver_hco3 [cytosol] + Liver_dchac [bdL] | several | - | - | -
Liver_EX_dchac[bdL]_[bd] | Liver_dchac [bdL] → dchac [bd] | several | - | - | -
BileDuct_EX_dchac[bd]_[luSI] | dchac [bd] → dchac [luSI] | several | - | - | - Closed in the default model.
SI_EX_dchac[luSI]_[luLI] | dchac [luSI] → dchac [luLI] | several | - | - | -
LI_EX_dchac[luLI]_[fe] | dchac [luLI] → dchac [fe] | several | - | - | -
Colon_EX_dchac[luC]_[luLI] | dchac [luLI] → Colon_dchac [luC] | several | - | - | -
Colon_C04483t2[luC] | Colon_dchac [cytosol] + Colon_hco3 [luC] ⇌ Colon_hco3 [cytosol] + Colon_dchac [luC] | several | - | - | -
Colon_HMR_6534 | 2 Colon_hco3 [cytosol] + Colon_cl [extracellular space] → 2 Colon_hco3 [extracellular space] + Colon_cl [cytosol] | several | - | SLC26A8 or SLC26A7 or SLC26A2 or SLC26A9 | -
Colon_12DHCHOLt | Colon_hco3 [cytosol] + Colon_12dhchol [extracellular space] ⇌ Colon_hco3 [extracellular space] + Colon_12dhchol [cytosol] | several | - | SLCO1B3 or SLCO1B1 or SLC51B or SLC51A | -
Colon_12DHCHOLabc | Colon_h2o [cytosol] + Colon_atp [cytosol] + Colon_12dhchol [cytosol] → Colon_h [cytosol] + Colon_adp [cytosol] + Colon_pi [cytosol] + Colon_12dhchol [extracellular space] | several | - | ABCC3 or ABCB11 or ABCC3 or ABCC3 or ABCC2 or ABCC4 | -
Colon_GLUTARte[luC] | Colon_h [cytosol] + Colon_glutar [cytosol] ⇌ Colon_h [luC] + Colon_glutar [luC] | several | - | SLC29A4 | -
Colon_RIBt2[luC] | Colon_h [luC] + Colon_rib_D [luC] → Colon_h [cytosol] + Colon_rib_D [cytosol] | several | - | - | -
Colon_PHPYRte[bpC] | Colon_h [bpC] + Colon_phpyr [bpC] ⇌ Colon_h [cytosol] + Colon_phpyr [cytosol] | several | - | SLC16A1 or SLC16A7 or SLC16A3 | -
Colon_PHPYRte[luC] | Colon_h [luC] + Colon_phpyr [luC] ⇌ Colon_h [cytosol] + Colon_phpyr [cytosol] | several | - | SLC16A1 or SLC16A7 or SLC16A3 | -
Colon_RIBt[bpC] | Colon_rib_D [bpC] ⇌ Colon_rib_D [cytosol] | several | - | - | -
Colon_RIBt[luC] | Colon_rib_D [luC] ⇌ Colon_rib_D [cytosol] | several | - | - | -
Colon_TAUPAT1c[luC] | Colon_h [luC] + Colon_taur [luC] → Colon_h [cytosol] + Colon_taur [cytosol] | several | - | SLC36A1 | -
Colon_TAURCHAe[bpC] | Colon_taur [cytosol] → Colon_taur [bpC] | several | - | - | -
Colon_EX_taur[bpC]_[bp] | Colon_taur [bpC] → taur [bp] | several | - | - | -
Liver_EX_taur[bpL]_[bp] | taur [bp] → Liver_taur [bpL] | several | - | - | -
Liver_TAUPAT1c[bpL] | Liver_h [bpL] + Liver_taur [bpL] → Liver_h [cytosol] + Liver_taur [cytosol] | several | - | SLC36A1 | -
Liver_C06314t | Liver_h [cytosol] + Liver_C06314 [cytosol] ⇌ Liver_h [extracellular space] + Liver_C06314 [extracellular space] | several | - | - | -
Liver_EX_C06314(e)_[bc] | Liver_C06314 [extracellular space] ⇌ C06314 [bc] | several | - | - | -
Kidney_EX_C06314(e)_[bc] | C06314 [bc] → Kidney_C06314 [extracellular space] | several | - | - | -
Kidney_C06314t | Kidney_h [cytosol] + Kidney_C06314 [cytosol] ⇌ Kidney_h [extracellular space] + Kidney_C06314 [extracellular space] | several | - | - | -
Kidney_EX_C06314(e)_[u] | Kidney_C06314 [extracellular space] → C06314 [compartment u] | several | - | - | -
Kidney_EX_C06314(e)_[bcK] | Kidney_C06314 [extracellular space] → Kidney_C06314 [bcK] | several | - | - | -
Kidney_EX_C06314[bcK]_[bc] | Kidney_C06314 [bcK] → C06314 [bc] | several | - | - | -
BBB_C06314[CSF]upt | C06314 [bc] → C06314 [csf] | several | - | - | -
Brain_EX_C06314(e)_[csf] | Brain_C06314 [extracellular space] ⇌ C06314 [csf] | several | - | - | -
Scord_EX_C06314(e)_[csf] | Scord_C06314 [extracellular space] ⇌ C06314 [csf] | several | - | - | -
BBB_C06314[CSF]exp | C06314 [csf] → C06314 [bc] | several | - | - | -
Retina_EX_C06314(e)_[bc] | Retina_C06314 [extracellular space] ⇌ C06314 [bc] | several | - | - | -
Urinarybladder_EX_C06314(e)_[bc] | Urinarybladder_C06314 [extracellular space] ⇌ C06314 [bc] | several | - | - | -
Prostate_EX_C06314(e)_[bc] | Prostate_C06314 [extracellular space] ⇌ C06314 [bc] | several | - | - | -
CD4Tcells_EX_C06314(e)_[bc] | CD4Tcells_C06314 [extracellular space] ⇌ C06314 [bc] | several | - | - | -
RBC_EX_C06314(e)_[bc] | RBC_C06314 [extracellular space] ⇌ C06314 [bc] | several | - | - | -
Kidney_r2073 | Kidney_h [extracellular space] + Kidney_zn2 [extracellular space] → Kidney_h [cytosol] + Kidney_zn2 [cytosol] | several | - | SLC11A1 | -
Kidney_HISSNAT5tc | Kidney_h [cytosol] + Kidney_na1 [extracellular space] + Kidney_his_L [extracellular space] ⇌ Kidney_h [extracellular space] + Kidney_na1 [cytosol] + Kidney_his_L [cytosol] | several | - | SLC38A5 | -
Kidney_r2471 | Kidney_h [extracellular space] + Kidney_ser_L [extracellular space] → Kidney_h [cytosol] + Kidney_ser_L [cytosol] | several | - | SLC36A1 | -
Kidney_BALABETAtc2 | Kidney_h [extracellular space] + Kidney_cala [extracellular space] ⇌ Kidney_h [cytosol] + Kidney_cala [cytosol] | several | - | - | -
Kidney_OAAt | Kidney_h [cytosol] + Kidney_oaa [cytosol] ⇌ Kidney_h [extracellular space] + Kidney_oaa [extracellular space] | several | - | - | -
Kidney_BALAPAT1tc | Kidney_h [extracellular space] + Kidney_ala_B [extracellular space] → Kidney_h [cytosol] + Kidney_ala_B [cytosol] | several | - | SLC36A1 | -
Kidney_r0899 | Kidney_ala_B [cytosol] ⇌ Kidney_ala_B [extracellular space] | several | - | - | -
Kidney_BALABETAtc | 2 Kidney_na1 [extracellular space] + Kidney_ala_B [extracellular space] + Kidney_cl [extracellular space] → 2 Kidney_na1 [cytosol] + Kidney_ala_B [cytosol] + Kidney_cl [cytosol] | several | - | SLC6A6 | -
Kidney_FATP9t | Kidney_na1 [cytosol] + Kidney_nrvnc [cytosol] ⇌ Kidney_na1 [extracellular space] + Kidney_nrvnc [extracellular space] | several | - | SLC27A5 or SLC27A2 | -
Kidney_GSNt4 | Kidney_na1 [extracellular space] + Kidney_gsn [extracellular space] → Kidney_na1 [cytosol] + Kidney_gsn [cytosol] | several | - | SLC28A2 or SLC28A3 | -
Kidney_GSNt | Kidney_gsn [extracellular space] ⇌ Kidney_gsn [cytosol] | several | - | SLC29A2 or SLC29A1 | -
Kidney_GSNt[bcK] | Kidney_gsn [bcK] ⇌ Kidney_gsn [cytosol] | several | - | SLC29A2 or SLC29A1 | -
Kidney_INSTt4 | Kidney_na1 [extracellular space] + Kidney_inost [extracellular space] ⇌ Kidney_na1 [cytosol] + Kidney_inost [cytosol] | several | - | SLC5A3 | -
Kidney_INSTt4_2 | 2 Kidney_na1 [extracellular space] + Kidney_inost [extracellular space] ⇌ 2 Kidney_na1 [cytosol] + Kidney_inost [cytosol] | several | - | SLC5A11 | -
Kidney_INSTt4[bcK] | Kidney_na1 [bcK] + Kidney_inost [bcK] ⇌ Kidney_na1 [cytosol] + Kidney_inost [cytosol] | several | - | SLC5A3 | -
Kidney_INSTt4_2[bcK] | 2 Kidney_na1 [bcK] + Kidney_inost [bcK] ⇌ 2 Kidney_na1 [cytosol] + Kidney_inost [cytosol] | several | - | SLC5A11 | -
Kidney_NAt | Kidney_na1 [extracellular space] ⇌ Kidney_na1 [cytosol] | several | - | SLC5A3 or SLC5A1 or SLC5A5 | -
Kidney_NAtx | Kidney_na1 [cytosol] ⇌ Kidney_na1 [compartment x] | several | - | - | -
Kidney_TAURtcx | Kidney_na1 [cytosol] + Kidney_taur [cytosol] ⇌ Kidney_taur [compartment x] + Kidney_na1 [compartment x] | several | - | SLC6A6 | -
Kidney_SUCCt4_2 | 2 Kidney_na1 [extracellular space] + Kidney_succ [extracellular space] ⇌ 2 Kidney_na1 [cytosol] + Kidney_succ [cytosol] | several | - | SLC13A2 | -
Kidney_TAURt4_2_r | 2 Kidney_na1 [extracellular space] + Kidney_taur [extracellular space] ⇌ 2 Kidney_na1 [cytosol] + Kidney_taur [cytosol] | several | - | SLC6A6 | -
Kidney_PIt9 | 2 Kidney_na1 [extracellular space] + Kidney_pi [extracellular space] ⇌ Kidney_pi [cytosol] + 2 Kidney_na1 [cytosol] | several | - | SLC34A3 | -
Kidney_PROt4_2_r | 2 Kidney_na1 [extracellular space] + Kidney_pro_L [extracellular space] ⇌ 2 Kidney_na1 [cytosol] + Kidney_pro_L [cytosol] | several | - | SLC6A7 | -
Kidney_3HCO3_NAt | 3 Kidney_hco3 [extracellular space] + Kidney_na1 [extracellular space] ⇌ 3 Kidney_hco3 [cytosol] + Kidney_na1 [cytosol] | several | - | SLC4A5 or SLC4A4 or SLC4A5 or SLC4A5 or SLC4A5 | -
Kidney_CHOLATEt | Kidney_hco3 [cytosol] + Kidney_cholate [extracellular space] ⇌ Kidney_hco3 [extracellular space] + Kidney_cholate [cytosol] | several | - | SLCO1A2 or SLCO1B1 | -
Kidney_CHOLATEt3 | Kidney_h2o [cytosol] + Kidney_atp [cytosol] + Kidney_cholate [cytosol] → Kidney_h [cytosol] + Kidney_adp [cytosol] + Kidney_pi [cytosol] + Kidney_cholate [extracellular space] | several | - | ABCC3 or ABCB11 or ABCC3 or ABCC3 | -
Kidney_EX_cholate(e)_[u] | Kidney_cholate [extracellular space] → cholate [compartment u] | several | - | - | -
Kidney_EX_cholate(e)_[bcK] | Kidney_cholate [extracellular space] → Kidney_cholate [bcK] | several | - | - | -
Kidney_EX_cholate[bcK]_[bc] | Kidney_cholate [bcK] → cholate [bc] | several | - | - | -
Colon_EX_cholate(e)_[bc] | cholate [bc] → Colon_cholate [extracellular space] | several | - | - | -
Liver_EX_cholate(e)_[bc] | Liver_cholate [extracellular space] ⇌ cholate [bc] | several | - | - | -
Gall_EX_cholate(e)_[bc] | cholate [bc] → Gall_cholate [extracellular space] | several | - | - | -
Kidney_EX_cholate(e)_[bc] | cholate [bc] → Kidney_cholate [extracellular space] | several | - | - | -
Kidney_r2151 | Kidney_hco3 [cytosol] + Kidney_cholate [extracellular space] + Kidney_HC02199 [cytosol] → Kidney_hco3 [extracellular space] + Kidney_cholate [cytosol] + Kidney_HC02199 [extracellular space] | several | - | SLCO1A2 | -
Kidney_r2491 | Kidney_hco3 [extracellular space] + Kidney_ach [cytosol] + Kidney_HC02199 [extracellular space] → Kidney_hco3 [cytosol] + Kidney_ach [extracellular space] + Kidney_HC02199 [cytosol] | several | - | SLCO1A2 | -
Kidney_r2181 | Kidney_hco3 [cytosol] + Kidney_HC02196 [extracellular space] + Kidney_HC02199 [cytosol] → Kidney_hco3 [extracellular space] + Kidney_HC02196 [cytosol] + Kidney_HC02199 [extracellular space] | several | - | SLCO1A2 | -
Kidney_HC02196te | Kidney_h2o [cytosol] + Kidney_atp [cytosol] + Kidney_HC02196 [cytosol] → Kidney_h [cytosol] + Kidney_adp [cytosol] + Kidney_pi [cytosol] + Kidney_HC02196 [extracellular space] | several | - | ABCB11 or ABCC3 or ABCC11 | -
Kidney_r1502 | 2 Kidney_na1 [extracellular space] + Kidney_HC02196 [extracellular space] → 2 Kidney_na1 [cytosol] + Kidney_HC02196 [cytosol] | several | - | SLC10A1 | -
Kidney_HC02196te[bcK] | Kidney_h2o [cytosol] + Kidney_atp [cytosol] + Kidney_HC02196 [cytosol] → Kidney_h [cytosol] + Kidney_adp [cytosol] + Kidney_pi [cytosol] + Kidney_HC02196 [bcK] | several | - | ABCB11 or ABCC3 or ABCC11 | -
Kidney_EX_HC02196[bcK]_[bc] | Kidney_HC02196 [bcK] → HC02196 [bc] | several | - | - | -
Liver_EX_HC02196(e)_[bc] | Liver_HC02196 [extracellular space] ⇌ HC02196 [bc] | several | - | - | -
Testis_EX_HC02196(e)_[bc] | Testis_HC02196 [extracellular space] ⇌ HC02196 [bc] | several | - | - | -
Prostate_EX_HC02196(e)_[bc] | Prostate_HC02196 [extracellular space] ⇌ HC02196 [bc] | several | - | - | -
Kidney_EX_HC02196(e)_[bc] | HC02196 [bc] → Kidney_HC02196 [extracellular space] | several | - | - | -
Kidney_EX_HC02196(e)_[bcK] | Kidney_HC02196 [extracellular space] → Kidney_HC02196 [bcK] | several | - | - | -
Kidney_EX_HC02196(e)_[u] | Kidney_HC02196 [extracellular space] → HC02196 [compartment u] | several | - | - | -
BBB_HC02196[CSF]upt | HC02196 [bc] → HC02196 [csf] | several | - | - | -
Brain_EX_HC02196(e)_[csf] | Brain_HC02196 [extracellular space] ⇌ HC02196 [csf] | several | - | - | -
BBB_HC02196[CSF]exp | HC02196 [csf] → HC02196 [bc] | several | - | - | -
Colon_EX_HC02196(e)_[bc] | HC02196 [bc] → Colon_HC02196 [extracellular space] | several | - | - | -
Colon_r1502 | 2 Colon_na1 [extracellular space] + Colon_HC02196 [extracellular space] → 2 Colon_na1 [cytosol] + Colon_HC02196 [cytosol] | several | - | SLC10A1 | -
Colon_HC02196te | Colon_h2o [cytosol] + Colon_atp [cytosol] + Colon_HC02196 [cytosol] → Colon_h [cytosol] + Colon_adp [cytosol] + Colon_pi [cytosol] + Colon_HC02196 [extracellular space] | several | - | ABCB11 or ABCC3 or ABCC11 | -
Colon_r2148 | Colon_hco3 [cytosol] + Colon_gthrd [cytosol] + Colon_HC02196 [extracellular space] → Colon_hco3 [extracellular space] + Colon_gthrd [extracellular space] + Colon_HC02196 [cytosol] | several | - | SLCO1A2 | -
Colon_3DHCDCHOLt | Colon_hco3 [cytosol] + Colon_3dhcdchol [extracellular space] ⇌ Colon_hco3 [extracellular space] + Colon_3dhcdchol [cytosol] | several | - | SLCO1B3 or SLCO1B1 or SLC51B or SLC51A | -
Colon_3DHCDCHOLabc | Colon_h2o [cytosol] + Colon_atp [cytosol] + Colon_3dhcdchol [cytosol] → Colon_h [cytosol] + Colon_adp [cytosol] + Colon_pi [cytosol] + Colon_3dhcdchol [extracellular space] | several | - | ABCC3 or ABCB11 or ABCC3 or ABCC3 or ABCC2 or ABCC4 | -
Colon_r0885 | Colon_pi [mitochondrion] + Colon_gthrd [cytosol] ⇌ Colon_pi [cytosol] + Colon_gthrd [mitochondrion] | several | - | SLC25A10 | -
Colon_r1423[bpC] | Colon_pi [cytosol] → Colon_pi [bpC] | several | - | - | -
Colon_EX_pi[bpC]_[bp] | Colon_pi [bpC] → Phosphate [bp] | several | - | - | -
Colon_HC00900t4[bpC] | Colon_HC00900 [cytosol] + Colon_pi [bpC] ⇌ Colon_pi [cytosol] + Colon_HC00900 [bpC] | several | - | - | -
Colon_HC00900t3[bpC] | Colon_HC00900 [cytosol] + Colon_tsul [bpC] ⇌ Colon_tsul [cytosol] + Colon_HC00900 [bpC] | several | - | - | -
Colon_EX_HC00900[bpC]_[bp] | Colon_HC00900 [bpC] → HC00900 [bp] | several | - | - | -
Liver_EX_HC00900[bpL]_[bp] | HC00900 [bp] → Liver_HC00900 [bpL] | several | - | - | -
Liver_HC00900t2[bpL] | Liver_HC00900 [cytosol] + Liver_so4 [bpL] ⇌ Liver_so4 [cytosol] + Liver_HC00900 [bpL] | several | - | - | -
Liver_HC00900t3[bpL] | Liver_HC00900 [cytosol] + Liver_tsul [bpL] ⇌ Liver_tsul [cytosol] + Liver_HC00900 [bpL] | several | - | - | -
Liver_HC00900t4[bpL] | Liver_HC00900 [cytosol] + Liver_pi [bpL] ⇌ Liver_pi [cytosol] + Liver_HC00900 [bpL] | several | - | - | -
Liver_r0885 | Liver_pi [mitochondrion] + Liver_gthrd [cytosol] ⇌ Liver_pi [cytosol] + Liver_gthrd [mitochondrion] | several | - | SLC25A10 | -
Liver_r1423 | Liver_pi [cytosol] → Liver_pi [extracellular space] | several | - | - | -
Liver_r2136 | Liver_na1 [extracellular space] + Liver_pi [extracellular space] → Liver_pi [cytosol] + Liver_na1 [cytosol] | several | - | SLC17A1 | -
Liver_GLYALDtr | Liver_na1 [extracellular space] + Liver_glyald [extracellular space] ⇌ Liver_na1 [cytosol] + Liver_glyald [cytosol] | several | - | - | -
Liver_GLYALDtr[bdL] | Liver_na1 [bdL] + Liver_glyald [bdL] ⇌ Liver_na1 [cytosol] + Liver_glyald [cytosol] | several | - | - | -
Liver_GLYALDtr[bpL] | Liver_na1 [bpL] + Liver_glyald [bpL] ⇌ Liver_na1 [cytosol] + Liver_glyald [cytosol] | several | - | - | -
Liver_NACSMCTte | Liver_na1 [extracellular space] + Liver_nac [extracellular space] ⇌ Liver_na1 [cytosol] + Liver_nac [cytosol] | several | - | SLC5A8 | -
Liver_FRUt4 | Liver_na1 [extracellular space] + Liver_fru [extracellular space] ⇌ Liver_na1 [cytosol] + Liver_fru [cytosol] | several | - | SLC5A10 or SLC5A9 | -
Liver_FRUt1r | Liver_fru [extracellular space] ⇌ Liver_fru [cytosol] | several | - | SLC2A8 or SLC2A2 or SLC2A7 or SLC2A5 or SLC2A11 | -
Liver_FRUt1r[bpL] | Liver_fru [bpL] ⇌ Liver_fru [cytosol] | several | - | SLC2A8 or SLC2A2 or SLC2A7 or SLC2A5 or SLC2A11 | -
Liver_MANt4 | Liver_na1 [extracellular space] + Liver_man [extracellular space] ⇌ Liver_na1 [cytosol] + Liver_man [cytosol] | several | - | SLC5A10 or SLC5A9 | -
Liver_MANt1r | Liver_man [extracellular space] ⇌ Liver_man [cytosol] | several | - | SLC2A1 or SLC2A3 or SLC2A2 | -
Liver_MANt1r[bpL] | Liver_man [bpL] ⇌ Liver_man [cytosol] | several | - | SLC2A1 or SLC2A3 or SLC2A2 | -
Liver_ACRNte | Liver_na1 [cytosol] + Liver_acrn [cytosol] ⇌ Liver_na1 [extracellular space] + Liver_acrn [extracellular space] | several | - | SLC22A5 | -
Liver_EX_acrn(e)_[bc] | Liver_acrn [extracellular space] ⇌ acrn [bc] | several | - | - | -
Pancreas_EX_acrn(e)_[bc] | acrn [bc] → Pancreas_acrn [extracellular space] | several | - | - | -
Lung_EX_acrn(e)_[bc] | Lung_acrn [extracellular space] ⇌ acrn [bc] | several | - | - | -
Skin_EX_acrn(e)_[bc] | Skin_acrn [extracellular space] ⇌ acrn [bc] | several | - | - | -
Adipocytes_EX_acrn(e)_[bc] | Adipocytes_acrn [extracellular space] ⇌ acrn [bc] | several | - | - | -
Agland_EX_acrn(e)_[bc] | Agland_acrn [extracellular space] ⇌ acrn [bc] | several | - | - | -
Testis_EX_acrn(e)_[bc] | Testis_acrn [extracellular space] ⇌ acrn [bc] | several | - | - | -
Prostate_EX_acrn(e)_[bc] | Prostate_acrn [extracellular space] ⇌ acrn [bc] | several | - | - | -
Nkcells_EX_acrn(e)_[bc] | Nkcells_acrn [extracellular space] ⇌ acrn [bc] | several | - | - | -
RBC_EX_acrn(e)_[bc] | RBC_acrn [extracellular space] ⇌ acrn [bc] | several | - | - | -
Kidney_EX_acrn(e)_[bc] | acrn [bc] → Kidney_acrn [extracellular space] | several | - | - | -
Kidney_ACRNtr | Kidney_acrn [extracellular space] ⇌ Kidney_acrn [cytosol] | several | - | - | -
Kidney_EX_acrn(e)_[u] | Kidney_acrn [extracellular space] → acrn [compartment u] | several | - | - | -
Kidney_EX_acrn(e)_[bcK] | Kidney_acrn [extracellular space] → Kidney_acrn [bcK] | several | - | - | -
Kidney_EX_acrn[bcK]_[bc] | Kidney_acrn [bcK] → acrn [bc] | several | - | - | -
BBB_ACRN[CSF]upt | acrn [bc] → acrn [csf] | several | - | - | -
Brain_EX_acrn(e)_[csf] | Brain_acrn [extracellular space] ⇌ acrn [csf] | several | - | - | -
BBB_ACRN[CSF]exp | acrn [csf] → acrn [bc] | several | - | - | -
Muscle_EX_acrn(e)_[bc] | Muscle_acrn [extracellular space] ⇌ acrn [bc] | several | - | - | -
Urinarybladder_EX_acrn(e)_[bc] | Urinarybladder_acrn [extracellular space] ⇌ acrn [bc] | several | - | - | -
CD4Tcells_EX_acrn(e)_[bc] | CD4Tcells_acrn [extracellular space] ⇌ acrn [bc] | several | - | - | -
Colon_EX_acrn(e)_[bc] | acrn [bc] → Colon_acrn [extracellular space] | several | - | - | -
Liver_INSt4 | Liver_na1 [extracellular space] + Liver_ins [extracellular space] → Liver_na1 [cytosol] + Liver_ins [cytosol] | several | - | SLC28A2 or SLC28A3 | -
Liver_INSt | Liver_ins [extracellular space] ⇌ Liver_ins [cytosol] | several | - | SLC29A2 or SLC29A1 | -
Liver_INSt2 | Liver_h [extracellular space] + Liver_ins [extracellular space] ⇌ Liver_h [cytosol] + Liver_ins [cytosol] | several | - | SLC28A3 | -
Liver_C06315t | Liver_h [cytosol] + Liver_C06315 [cytosol] ⇌ Liver_h [extracellular space] + Liver_C06315 [extracellular space] | several | - | - | -
Liver_EX_C06315(e)_[bc] | Liver_C06315 [extracellular space] ⇌ C06315 [bc] | several | - | - | -
Kidney_EX_C06315(e)_[bc] | C06315 [bc] → Kidney_C06315 [extracellular space] | several | - | - | -
Kidney_EX_C06315(e)_[u] | Kidney_C06315 [extracellular space] → C06315 [compartment u] | several | - | - | -
Kidney_EX_C06315(e)_[bcK] | Kidney_C06315 [extracellular space] → Kidney_C06315 [bcK] | several | - | - | -
Kidney_EX_C06315[bcK]_[bc] | Kidney_C06315 [bcK] → C06315 [bc] | several | - | - | -
Lung_EX_C06315(e)_[bc] | Lung_C06315 [extracellular space] ⇌ C06315 [bc] | several | - | - | -
Skin_EX_C06315(e)_[bc] | Skin_C06315 [extracellular space] ⇌ C06315 [bc] | several | - | - | -
Agland_EX_C06315(e)_[bc] | Agland_C06315 [extracellular space] ⇌ C06315 [bc] | several | - | - | -
Thyroidgland_EX_C06315(e)_[bc] | Thyroidgland_C06315 [extracellular space] ⇌ C06315 [bc] | several | - | - | -
Pthyroidgland_EX_C06315(e)_[bc] | Pthyroidgland_C06315 [extracellular space] ⇌ C06315 [bc] | several | - | - | -
Testis_EX_C06315(e)_[bc] | Testis_C06315 [extracellular space] ⇌ C06315 [bc] | several | - | - | -
RBC_EX_C06315(e)_[bc] | RBC_C06315 [extracellular space] ⇌ C06315 [bc] | several | - | - | -
Stomach_EX_C06315(e)_[bc] | Stomach_C06315 [extracellular space] ⇌ C06315 [bc] | several | - | - | -
Liver_CARPEPT1tc | Liver_h [extracellular space] + Liver_carn [extracellular space] → Liver_h [cytosol] + Liver_carn [cytosol] | several | - | SLC15A1 | -
Liver_CARNtr | Liver_carn [extracellular space] ⇌ Liver_carn [cytosol] | several | - | - | -
Liver_CARNtr[bpL] | Liver_carn [bpL] ⇌ Liver_carn [cytosol] | several | - | - | -
Liver_MI1Pt | Liver_h [extracellular space] + Liver_mi1p_D [extracellular space] ⇌ Liver_h [cytosol] + Liver_mi1p_D [cytosol] | several | - | - | -
Liver_NAt3_1 | Liver_h [extracellular space] + Liver_na1 [cytosol] ⇌ Liver_h [cytosol] + Liver_na1 [extracellular space] | several | - | SLC9A7 or SLC9A8 | -
Liver_PROt2r | Liver_h [extracellular space] + Liver_pro_L [extracellular space] ⇌ Liver_h [cytosol] + Liver_pro_L [cytosol] | several | - | SLC36A2 or SLC36A1 | -
Liver_THMDt2r | Liver_h [extracellular space] + Liver_thymd [extracellular space] ⇌ Liver_h [cytosol] + Liver_thymd [cytosol] | several | - | SLC28A3 | -
Liver_URIt2r | Liver_h [extracellular space] + Liver_uri [extracellular space] ⇌ Liver_h [cytosol] + Liver_uri [cytosol] | several | - | SLC28A3 | -
Liver_PYRt2r | Liver_h [extracellular space] + Liver_pyr [extracellular space] ⇌ Liver_h [cytosol] + Liver_pyr [cytosol] | several | - | SLC16A3 or SLC16A7 or SLC16A1 | -
Liver_THMt3 | Liver_h [cytosol] + Liver_thm [extracellular space] ⇌ Liver_h [extracellular space] + Liver_thm [cytosol] | several | - | SLC19A3 or SLC19A2 | -
Liver_FOLTle | Liver_h [extracellular space] + Liver_fol [extracellular space] → Liver_h [cytosol] + Liver_fol [cytosol] | several | - | SLC46A1 | -
Liver_FOLt2 | Liver_h2o [cytosol] + Liver_fol [extracellular space] ⇌ Liver_h2o [extracellular space] + Liver_fol [cytosol] | several | - | SLC19A1 or SLC19A1 | -
Liver_r0962 | Liver_fol [cytosol] → Liver_fol [mitochondrion] | several | - | - | -
Liver_FOLABCCte | Liver_h2o [cytosol] + Liver_atp [cytosol] + Liver_fol [cytosol] → Liver_h [cytosol] + Liver_adp [cytosol] + Liver_pi [cytosol] + Liver_fol [extracellular space] | several | - | ABCC11 or ABCC1 or ABCC2 or ABCB4 or ABCC4 or ABCC5 or ABCG2 | -
Liver_FOLOAT2tc | Liver_fol [extracellular space] + Liver_so4 [cytosol] ⇌ Liver_fol [cytosol] + Liver_so4 [extracellular space] | several | - | SLC22A7 or SLC22A8 or SLC22A11 | -
Liver_FOLOATPtc | Liver_hco3 [cytosol] + Liver_fol [extracellular space] ⇌ Liver_hco3 [extracellular space] + Liver_fol [cytosol] | several | - | SLCO1B1 or SLCO1A2 | -
Liver_FOLt2[bpL] | Liver_h2o [cytosol] + Liver_fol [bpL] ⇌ Liver_fol [cytosol] + Liver_h2o [bpL] | several | - | SLC19A1 or SLC19A1 | -

Subsystem: Transport